Amino sugar and nucleotide sugar metabolism in Microcystis aeruginosa PCC 9809
Subsystem of Microcystis_aeruginosa_PCC_9809_net_KBase_model (jackmeersman/ComputationalBiologyResearch), a genome-scale metabolic model of Microcystis aeruginosa PCC 9809. It holds 13 reactions and 19 genes.
The model file names no subsystems; reactions are grouped by the subsystem or pathway that their identifiers have in BiGG, VMH, KEGG or MetaCyc, so a group may be only a fragment of its pathway.

reaction | equation | compartment | EC | gene rule | PMID
rxn01750_c0: CDPglucose 4,6-hydro-lyase | CDP-glucose -> H2O + CDP-4-dehydro-6-deoxy-D-glucose | cytosol_0 | 4.2.1.45 | kb|g.24956.CDS.3897 | -
rxn02975_c0: CDP-3,6-dideoxy-D-glucose 2-epimerase | CDPparatose <-> CDPtyvelose | cytosol_0 | 5.1.3.10 | kb|g.24956.CDS.100 | -
rxn01484_c0: N-Acetyl-D-glucosamine-6-phosphate amidohydrolase | H2O + N-Acetyl-D-glucosamine 6-phosphate <-> Acetate + D-Glucosamine phosphate | cytosol_0 | 3.5.1.25 | kb|g.24956.CDS.1716 | -
rxn01485_c0: D-Glucosamine 1-phosphate 1,6-phosphomutase | D-Glucosamine1-phosphate <-> D-Glucosamine phosphate | cytosol_0 | 5.4.2.10 | kb|g.24956.CDS.4026 or kb|g.24956.CDS.3838 or kb|g.24956.CDS.4603 or kb|g.24956.CDS.774 or kb|g.24956.CDS.3343 or kb|g.24956.CDS.2202 or kb|g.24956.CDS.2599 | -
rxn01506_c0: N-Acetyl-D-glucosamine 6-phosphate 2-epimerase | N-Acetyl-D-glucosamine 6-phosphate <-> N-Acetylmannosamine 6-phosphate | cytosol_0 | 5.1.3.9 | kb|g.24956.CDS.2812 | -
rxn02285_c0: UDP-N-acetylmuramate:NADP+ oxidoreductase | NADP + UDP-MurNAc <-> NADPH + H+ + UDP-N-acetylglucosamine enolpyruvate | cytosol_0 | 1.1.1.158, 1.3.1.98 | kb|g.24956.CDS.4794 | -
rxn00461_c0: Phosphoenolpyruvate UDP N acetyl D glucosamine 1 carboxyvinyl transferase | UDP-N-acetylglucosamine + Phosphoenolpyruvate <-> Phosphate + UDP-N-acetylglucosamine enolpyruvate | cytosol_0 | 2.5.1.7 | kb|g.24956.CDS.2967 | -
rxn00016_c0: chitobiose N acetylglucosaminohydrolase | H2O + Chitobiose -> 2 N-Acetyl-D-glucosamine | cytosol_0 | 3.2.1.52 | kb|g.24956.CDS.1078 or kb|g.24956.CDS.4890 | -
rxn03638_c0: Acetyl-CoA:D-glucosamine-1-phosphate N-acetyltransferase | Acetyl-CoA + D-Glucosamine1-phosphate -> CoA + H+ + N-Acetyl-D-glucosamine1-phosphate | cytosol_0 | 2.3.1.157 | (kb|g.24956.CDS.1217) and (kb|g.24956.CDS.1217) | -
rxn00293_c0: UTP:N-acetyl-alpha-D-glucosamine-1-phosphate uridylyltransferase | UTP + N-Acetyl-D-glucosamine1-phosphate <-> PPi + UDP-N-acetylglucosamine | cytosol_0 | 2.7.7.23 | ((kb|g.24956.CDS.1217) and (kb|g.24956.CDS.1217)) or ((kb|g.24956.CDS.4625)) | -
rxn00292_c0: UDP-N-acetyl-D-glucosamine 2-epimerase | H2O + UDP-N-acetylglucosamine -> UDP + N-Acetyl-D-mannosamine | cytosol_0 | 3.2.1.183, 5.1.3.14 | kb|g.24956.CDS.100 | -
rxn00295_c0: UDP-N-acetyl-D-glucosamine 4-epimerase | UDP-N-acetylglucosamine <-> UDP-N-acetyl-D-galactosamine | cytosol_0 | 5.1.3.2, 5.1.3.7 | kb|g.24956.CDS.2426 or kb|g.24956.CDS.3707 | -
rxn00297_c0: UDP-N-acetyl-D-glucosamine 2-epimerase | UDP-N-acetylglucosamine <-> UDP-N-acetyl-D-mannosamine | cytosol_0 | 5.1.3.14 | kb|g.24956.CDS.100 | -